One subsystem of GCA_000012845.1 (dienerlab/2026_strain_course), a genome-scale metabolic model of an organism or community that the file does not name: 6 reactions and 8 genes.

- 2 Cytochrome c3+ + L-Lactate => Pyruvate + 2 H+ + 2 Cytochrome c2+ in the cytosol. (S)-Lactate:ferricytochrome-c 2-oxidoreductase (EC 1.1.2.3), encoded by CP000140_1_581 or CP000140_1_582.
- D-Lactate + 2 Ferricytochrome c-553 <=> Pyruvate + 2 Ferrocytochrome c-553 in the cytosol. (R)-Lactate:ferricytochrome-c-553 2-oxidoreductase (EC 1.1.2.5), encoded by CP000140_1_3452.
- Phosphate + Acetyl-CoA <=> CoA + Acetylphosphate in the cytosol. acetyl-CoA:phosphate acetyltransferase (EC 2.3.1.8), encoded by CP000140_1_3400. KEGG R00230; MetaNetX MNXR103319.
- ATP + Acetate <=> ADP + Acetylphosphate in the cytosol. ATP:acetate phosphotransferase (EC 2.7.2.1), encoded by CP000140_1_3401 or CP000140_1_3615. KEGG R00315; MetaNetX MNXR95269.
- ATP + Propionate <=> ADP + Propionyl phosphate in the cytosol. ATP:propanoate phosphotransferase (EC 2.7.2.15, 2.7.2.1), encoded by CP000140_1_3401 or CP000140_1_3615. KEGG R01353; MetaNetX MNXR106946.
- H2 + 2 Ferricytochrome c3 => 2 H+ + 2 Ferrocytochrome c3 in the cytosol. Hydrogen:ferricytochrome-c3 oxidoreductase (EC 1.12.2.1), encoded by CP000140_1_1842 and CP000140_1_1843.

Subsystem: lactate fermentation to acetate, CO2 and hydrogen (Desulfovibrionales)